Dehalococcoides_ethenogenes_195_SEED_model (yw595/SEED): Purine metabolism
Organism: Dehalococcoides mccartyi 195
34 reactions and 18 genes.
The model file names no subsystems; reactions are grouped by the subsystem or pathway that their identifiers have in BiGG, VMH, KEGG or MetaCyc, so a group may be only a fragment of its pathway.

reaction | equation | compartment | EC | gene rule | PMID
2'-Deoxyinosine-5'-triphosphate pyrophosphohydrolase | H2O + dITP => PPi + dIMP | cytosol | 3.6.1.19 | peg.1574 | -
XTP pyrophosphohydrolase | H2O + XTP => PPi + XMP | cytosol | 3.6.1.19 | peg.1574 | -
Xanthosine-5'-phosphate:L-glutamine amido-ligase (AMP-forming) | H2O + ATP + L-Glutamine + XMP => PPi + AMP + L-Glutamate + H+ + GMP | cytosol | 6.3.5.2 | peg.935 | -
ATP:(d)GMP phosphotransferase | ATP + GMP <=> ADP + GDP | cytosol | 2.7.4.8 | GAPFILLING | -
IMP:NAD+ oxidoreductase | H2O + NAD + IMP <=> NADH + H+ + XMP | cytosol | 1.1.1.205 | GAPFILLING | -
5'-Phosphoribosylformylglycinamide:L-glutamine amido-ligase | H2O + ATP + L-Glutamine + N-Formyl-GAR => ADP + Phosphate + L-Glutamate + H+ + 5'-Phosphoribosylformylglycinamidine | cytosol | 6.3.5.3 | peg.516 and peg.517 | -
2-(Formamido)-N1-(5-phosphoribosyl)acetamidine cyclo-ligase | ATP + 5'-Phosphoribosylformylglycinamidine <=> ADP + Phosphate + H+ + AIR | cytosol | 6.3.3.1 | peg.1384 | -
5-Phosphoribosylamine:pyrophosphate phosphoribosyltransferase | H2O + L-Glutamine + PRPP => PPi + L-Glutamate + 5-Phosphoribosylamine | cytosol | 2.4.2.14 | peg.1383 | -
5-Phospho-D-ribosylamine:glycine ligase (ADP-forming) | ATP + Glycine + 5-Phosphoribosylamine => ADP + Phosphate + H+ + GAR | cytosol | 6.3.4.13 | peg.937 | -
Adenine aminohydrolase | H2O + H+ + Adenine => NH3 + HYXN | cytosol | 3.5.4.2 | peg.983 | -
IMP:pyrophosphate phosphoribosyltransferase | PRPP + HYXN => PPi + IMP | cytosol | 2.4.2.8 | (peg.849) or (peg.984) | -
IMP 1,2-hydrolase (decyclizing) | H2O + IMP <=> FAICAR | cytosol | 2.1.2.3, 3.5.4.10 | peg.1385 | -
10-Formyltetrahydrofolate:5'-phosphoribosyl-5-amino-4- | 10-Formyltetrahydrofolate + AICAR <=> Tetrahydrofolate + FAICAR | cytosol | 2.1.2.3 | peg.1385 | -
ADPribose ribophosphohydrolase | H2O + ADPribose => AMP + ribose-5-phosphate | cytosol | 3.6.1.13 | peg.718 | -
ATP:nucleoside-diphosphate phosphatransferase | ATP + IDP <=> ADP + ITP | cytosol | 2.7.4.6 | peg.531 | -
Inosine 5'-triphosphate pyrophosphohydrolase | H2O + ITP => PPi + IMP | cytosol | 3.6.1.8 | peg.1574 | -
Guanosine 5'-triphosphate pyrophosphohydrolase | H2O + GTP => PPi + GMP | cytosol | 3.6.1.8 | peg.1574 | -
N6-(1,2-Dicarboxyethyl)AMP AMP-lyase | Adenylosuccinate <=> AMP + Fumarate | cytosol | 4.3.2.2 | peg.939 | -
1-(5'-Phosphoribosyl)-5-amino-4-(N-succinocarboxamide)-imidazole | SAICAR <=> Fumarate + AICAR | cytosol | 4.3.2.2 | peg.939 | -
ATP:nucleoside-diphosphate phosphatransferase | ATP + dGDP <=> ADP + dGTP | cytosol | 2.7.4.6 | peg.531 | -
2'-Deoxyguanosine 5'-triphosphate pyrophosphohydrolase | H2O + dGTP => PPi + dGMP | cytosol | 3.6.1.19 | peg.1574 | -
1-(5-Phosphoribosyl)-5-amino-4-carboxyimidazole:L-aspartate ligase | ATP + L-Aspartate + 5'-Phosphoribosyl-4-carboxy-5-aminoimidazole => ADP + Phosphate + 2 H+ + SAICAR | cytosol | 6.3.2.6 | peg.940 | -
XMP:pyrophosphate phosphoribosyltransferase | PRPP + XAN => PPi + XMP | cytosol | 2.4.2.8 | (peg.849) or (peg.984) | -
ATP:AMP phosphotransferase | ATP + AMP <=> 2 ADP | cytosol | 2.7.4.3 | peg.757 | -
ATP:nucleoside-diphosphate phosphatransferase | ATP + GDP <=> ADP + GTP | cytosol | 2.7.4.6 | peg.531 | -
1-(5-Phospho-D-ribosyl)-5-amino-4-imidazolecarboxylate carboxy-lyase | H+ + 5'-Phosphoribosyl-4-carboxy-5-aminoimidazole => CO2 + AIR | cytosol | 4.1.1.21 | peg.938 | -
GMP:pyrophosphate phosphoribosyltransferase | PRPP + Guanine => PPi + GMP | cytosol | 2.4.2.7 | (peg.849) or (peg.984) | -
ATP:AMP phosphotransferase | ATP + dAMP <=> ADP + dADP | cytosol | 2.7.4.3 | peg.757 | -
ATP:nucleoside-diphosphate phosphatransferase | ATP + dADP <=> ADP + dATP | cytosol | 2.7.4.6 | peg.531 | -
ATP phosphohydrolase (protein-secreting) | H2O + ATP => ADP + Phosphate + H+ | cytosol | 3.6.1.3 | none (spontaneous) | -
rxn04457 | H+ + 5-Hydroxy-2-oxo-4-ureido-2,5-dihydro-1H-imidazole-5-carboxylate => CO2 + (R)-Allantoin | cytosol | - | none (spontaneous) | -
rxn04456 | H+ + 5-Hydroxy-2-oxo-4-ureido-2,5-dihydro-1H-imidazole-5-carboxylate => CO2 + Allantoin | cytosol | 4.1.1.- | none (spontaneous) | -
Ribonucleotide reductase: ATP | ATP + trdrd => H2O + dATP + trdox | cytosol | 1.17.4.2 | GAPFILLING | -
Ribonucleotide reductase: GTP | GTP + trdrd => H2O + dGTP + trdox | cytosol | 1.17.4.2 | GAPFILLING | -